# Ascorbate and aldarate metabolism - Providencia stuartii ATCC 33672
KEGG pathway psx00053
Organism: Providencia stuartii ATCC 33672 (Prokaryotes > Bacteria > Enterobacteria > Providencia)
The steps and any description are KEGG's general ones. This genome's genes are matched to them by orthology.
Class: Metabolism > Carbohydrate metabolism

UDP-GlcA/GalA biosynthesis, UDP-Glc => UDP-GlcA => UDP-GalA (module M00999, complete in this genome):
1. UDP-glucose => UDP-glucuronate. UDP-glucose + H2O + 2 NAD+ <=> UDP-glucuronate + 2 NADH + 2 H+ (R00286, EC 1.1.1.22). Catalysed by UDPglucose 6-dehydrogenase: DR96_1017, DR96_1068.
2. UDP-glucuronate <=> UDP-D-galacturonate (R01385, EC 5.1.3.6). Catalysed by UDP-glucuronate 4-epimerase: DR96_1069.

Further reactions:
Ascorbate => L-Ascorbate 6-phosphate. Protein N(pi)-phospho-L-histidine + Ascorbate <=> Protein histidine + L-Ascorbate 6-phosphate (R07671, EC 2.7.1.194). Catalysed by ascorbate PTS system EIIA or EIIAB component: DR96_2735; ascorbate PTS system EIIB component: DR96_2734; ascorbate PTS system EIIC component: DR96_2733.
D-Galactaro-1,4-lactone <=> 5-Dehydro-4-deoxy-D-glucarate (R10847, EC 5.5.1.27). Catalysed by D-galactarolactone cycloisomerase: DR96_551.

Modules complete in this genome:
UDP-GlcA/GalA biosynthesis, UDP-Glc => UDP-GlcA => UDP-GalA (M00999)
